Porphyrin and chlorophyll metabolism in Treponema pallidum subsp. pallidum DAL-1
Subsystem of Path2Models BMID000000141202, a genome-scale metabolic model of Treponema pallidum subsp. pallidum DAL-1. It holds 3 reactions and 2 genes.
The model assigns no subsystems; reactions are grouped by the KEGG pathway of their KEGG reaction, so a group may be only a fragment of its pathway. Arrows are two-way because the pipeline did not curate directions.

- ATP + L-glutamate + tRNA(Glu) <=> diphosphate(3-) + AMP + L-glutamyl-tRNA(Glu) in the intracellular. L-glutamate:tRNA(Glu) ligase (AMP-forming) (EC 6.1.1.17, 6.1.1.24), encoded by TPADAL_0673.
- 2 CO(2) + 2 5'-deoxyadenosine + protoporphyrinogen(2-) + 2 L-methionine zwitterion <=> 2 S-adenosyl-L-methionine + coproporphyrinogen III(4-) in the intracellular. coproporphyrinogen-III:S-adenosyl-L-methionine oxidoreductase(decarboxylating) (EC 1.3.99.22), encoded by TPADAL_0186.
- 2 H(+) + dioxygen + coproporphyrinogen III(4-) <=> 2 CO(2) + 2 H2O + protoporphyrinogen(2-) in the intracellular. Coproporphyrinogen:oxygen oxidoreductase(decarboxylating) (EC 1.3.3.3), encoded by TPADAL_0186.